Phosphatidylglycerol biosynthesis in an organism or community that the file does not name
Subsystem of PlantCoreMetabolism v1.3.0 (AnyaLindstromBattle/Thesis), a genome-scale metabolic model of an organism or community that the file does not name. It holds 6 reactions.

- L-PHOSPHATIDATE + 0.79 CTP + 0.21 CTP + 0.34 H+ -> CDPDIACYLGLYCEROL + 0.55 PPi + 0.45 bPPI in the plastid. CDPDIGLYSYN-RXN:phosphatidate cytidylyltransferase (EC 2.7.7.41), no gene assigned.
- CDPDIACYLGLYCEROL + GLYCEROL-3P -> 0.97 L-1-PHOSPHATIDYL-GLYCEROL-P + 0.03 L-1-PHOSPHATIDYL-GLYCEROL-P + 0.97 H+ + CMP in the plastid. PHOSPHAGLYPSYN-RXN:Phosphatidylglycerol phosphate synthase (EC 2.7.8.5), no gene assigned.
- 0.97 L-1-PHOSPHATIDYL-GLYCEROL-P + 0.03 L-1-PHOSPHATIDYL-GLYCEROL-P + H2O -> 0.03 H+ + L-1-PHOSPHATIDYL-GLYCEROL + Pi in the plastid. PGPPHOSPHA-RXN:Phosphatidylglycerophosphate phosphatase (EC 3.1.3.27), no gene assigned.
- L-PHOSPHATIDATE + 0.79 CTP + 0.21 CTP + 0.34 H+ -> CDPDIACYLGLYCEROL + 0.55 PPi + 0.45 PPI in the mitochondrion. CDPDIGLYSYN-RXN:phosphatidate cytidylyltransferase (EC 2.7.7.41), no gene assigned.
- CDPDIACYLGLYCEROL + GLYCEROL-3P -> 0.97 L-1-PHOSPHATIDYL-GLYCEROL-P + 0.03 L-1-PHOSPHATIDYL-GLYCEROL-P + 0.97 H+ + CMP in the mitochondrion. PHOSPHAGLYPSYN-RXN:Phosphatidylglycerol phosphate synthase (EC 2.7.8.5), no gene assigned.
- 0.97 L-1-PHOSPHATIDYL-GLYCEROL-P + 0.03 L-1-PHOSPHATIDYL-GLYCEROL-P + H2O -> 0.03 H+ + L-1-PHOSPHATIDYL-GLYCEROL + Pi in the mitochondrion. PGPPHOSPHA-RXN:Phosphatidylglycerophosphate phosphatase (EC 3.1.3.27), no gene assigned.